Pathway: Nitrotoluene degradation - Pseudomonas sp. UW4
KEGG pathway ppuu00633
Organism: Pseudomonas sp. UW4 (Prokaryotes > Bacteria > other Gammaproteobacteria > Pseudomonas)
Derived from the reference map by orthology, which does not show that the pathway is active here.
Class: Metabolism > Xenobiotics biodegradation and metabolism

## Reactions
  Trinitrotoluene => 4-Hydroxylamino-2,6-dinitrotoluene. Trinitrotoluene + 2 NADPH + 2 H+ <=> 4-Hydroxylamino-2,6-dinitrotoluene + 2 NADP+ + H2O (R08014, EC 1.-.-.-). Catalysed by N-ethylmaleimide reductase: PputUW4_02157.
  Trinitrotoluene => 4-Hydroxylamino-2,6-dinitrotoluene. Trinitrotoluene + 2 NADH + 2 H+ <=> 4-Hydroxylamino-2,6-dinitrotoluene + 2 NAD+ + H2O (R08017, EC 1.-.-.-). Catalysed by N-ethylmaleimide reductase: PputUW4_02157.
  Trinitrotoluene => 2-Hydroxylamino-4,6-dinitrotoluene. Trinitrotoluene + 2 NADH + 2 H+ <=> 2-Hydroxylamino-4,6-dinitrotoluene + 2 NAD+ + H2O (R08042, EC 1.-.-.-). Catalysed by N-ethylmaleimide reductase: PputUW4_02157.
